modelKMX_EST (edkerk/pcSecYeastSpecies): Transport (part 60 of 110)
Organism: an organism or community that the file does not name
21473 reactions and 269 genes.
The model file names no subsystems; reactions are grouped by the subsystem or pathway that their identifiers have in BiGG, VMH, KEGG or MetaCyc, so a group may be only a fragment of its pathway.

9860. r_1334_22_rvs_complex_formation
   KLMA_30607_folding [cell envelope] → r 1334 22 rvs complex [cytoplasm]

9861. r_1335_22_fwd_complex_formation
   KLMA_30607_folding [cell envelope] → r 1335 22 fwd complex [cytoplasm]

9862. r_1335_22_rvs_complex_formation
   KLMA_30607_folding [cell envelope] → r 1335 22 rvs complex [cytoplasm]

9863. r_1336_22_fwd_complex_formation
   KLMA_30607_folding [cell envelope] → r 1336 22 fwd complex [cytoplasm]

9864. r_1336_22_rvs_complex_formation
   KLMA_30607_folding [cell envelope] → r 1336 22 rvs complex [cytoplasm]

9865. r_1337_22_fwd_complex_formation
   KLMA_30607_folding [cell envelope] → r 1337 22 fwd complex [cytoplasm]

9866. r_1337_22_rvs_complex_formation
   KLMA_30607_folding [cell envelope] → r 1337 22 rvs complex [cytoplasm]

9867. r_1338_22_fwd_complex_formation
   KLMA_30607_folding [cell envelope] → r 1338 22 fwd complex [cytoplasm]

9868. r_1338_22_rvs_complex_formation
   KLMA_30607_folding [cell envelope] → r 1338 22 rvs complex [cytoplasm]

9869. r_1339_22_fwd_complex_formation
   KLMA_30607_folding [cell envelope] → r 1339 22 fwd complex [cytoplasm]

9870. r_1339_22_rvs_complex_formation
   KLMA_30607_folding [cell envelope] → r 1339 22 rvs complex [cytoplasm]

9871. r_1343_22_fwd_complex_formation
   KLMA_30607_folding [cell envelope] → r 1343 22 fwd complex [cytoplasm]

9872. r_1343_22_rvs_complex_formation
   KLMA_30607_folding [cell envelope] → r 1343 22 rvs complex [cytoplasm]

9873. r_1344_22_fwd_complex_formation
   KLMA_30607_folding [cell envelope] → r 1344 22 fwd complex [cytoplasm]

9874. r_1344_22_rvs_complex_formation
   KLMA_30607_folding [cell envelope] → r 1344 22 rvs complex [cytoplasm]

9875. r_1350_22_fwd_complex_formation
   KLMA_30607_folding [cell envelope] → r 1350 22 fwd complex [cytoplasm]

9876. r_1350_22_rvs_complex_formation
   KLMA_30607_folding [cell envelope] → r 1350 22 rvs complex [cytoplasm]

9877. r_1355_22_fwd_complex_formation
   KLMA_30607_folding [cell envelope] → r 1355 22 fwd complex [cytoplasm]

9878. r_1355_22_rvs_complex_formation
   KLMA_30607_folding [cell envelope] → r 1355 22 rvs complex [cytoplasm]

9879. r_1380_20_fwd_complex_formation
   KLMA_30607_folding [cell envelope] → r 1380 20 fwd complex [cytoplasm]

9880. r_1380_20_rvs_complex_formation
   KLMA_30607_folding [cell envelope] → r 1380 20 rvs complex [cytoplasm]

9881. r_1381_20_fwd_complex_formation
   KLMA_30607_folding [cell envelope] → r 1381 20 fwd complex [cytoplasm]

9882. r_1381_20_rvs_complex_formation
   KLMA_30607_folding [cell envelope] → r 1381 20 rvs complex [cytoplasm]

9883. r_1382_23_fwd_complex_formation
   KLMA_30607_folding [cell envelope] → r 1382 23 fwd complex [cytoplasm]

9884. r_1382_23_rvs_complex_formation
   KLMA_30607_folding [cell envelope] → r 1382 23 rvs complex [cytoplasm]

9885. r_1390_22_fwd_complex_formation
   KLMA_30607_folding [cell envelope] → r 1390 22 fwd complex [cytoplasm]

9886. r_1390_22_rvs_complex_formation
   KLMA_30607_folding [cell envelope] → r 1390 22 rvs complex [cytoplasm]

9887. r_1398_22_fwd_complex_formation
   KLMA_30607_folding [cell envelope] → r 1398 22 fwd complex [cytoplasm]

9888. r_1398_22_rvs_complex_formation
   KLMA_30607_folding [cell envelope] → r 1398 22 rvs complex [cytoplasm]

9889. r_1426_14_fwd_complex_formation
   KLMA_30607_folding [cell envelope] → r 1426 14 fwd complex [cytoplasm]

9890. r_1426_14_rvs_complex_formation
   KLMA_30607_folding [cell envelope] → r 1426 14 rvs complex [cytoplasm]

9891. r_1434_14_fwd_complex_formation
   KLMA_30607_folding [cell envelope] → r 1434 14 fwd complex [cytoplasm]

9892. r_1434_14_rvs_complex_formation
   KLMA_30607_folding [cell envelope] → r 1434 14 rvs complex [cytoplasm]

9893. r_1562_22_fwd_complex_formation
   KLMA_30607_folding [cell envelope] → r 1562 22 fwd complex [cytoplasm]

9894. r_1562_22_rvs_complex_formation
   KLMA_30607_folding [cell envelope] → r 1562 22 rvs complex [cytoplasm]

9895. r_1568_22_fwd_complex_formation
   KLMA_30607_folding [cell envelope] → r 1568 22 fwd complex [cytoplasm]

9896. r_1568_22_rvs_complex_formation
   KLMA_30607_folding [cell envelope] → r 1568 22 rvs complex [cytoplasm]

9897. r_1569_22_fwd_complex_formation
   KLMA_30607_folding [cell envelope] → r 1569 22 fwd complex [cytoplasm]

9898. r_1569_22_rvs_complex_formation
   KLMA_30607_folding [cell envelope] → r 1569 22 rvs complex [cytoplasm]

9899. r_1585_22_fwd_complex_formation
   KLMA_30607_folding [cell envelope] → r 1585 22 fwd complex [cytoplasm]

9900. r_1585_22_rvs_complex_formation
   KLMA_30607_folding [cell envelope] → r 1585 22 rvs complex [cytoplasm]

9901. KLMA_30617 Signal peptidase (KLMA_30617_co_translation_TC_sec_SPC_complex)
   H2O [cytoplasm] + KLMA 30617 translocate 3 [cytoplasm] → KLMA_30617 [endoplasmic reticulum] + KLMA_30617_sp [endoplasmic reticulum]

9902. KLMA_30617_ERNG_NG_OSTC_complex ER N-glycosylation (KLMA_30617_ERNG_NG_sec_OSTC_complex)
   2 Glucose(3)Mannose(9)GlucoseNAc(2)-PP-dolichol [endoplasmic reticulum] + KLMA_30617 [endoplasmic reticulum] → 2 dolichyl phosphate[endoplasmic reticulum] + KLMA_30617_G3M9 [endoplasmic reticulum]

9903. KLMA_30617_export sp to cytosol (KLMA_30617_export_sp_to_c)
   KLMA_30617_sp [endoplasmic reticulum] → KLMA 30617 sp [cytoplasm]

9904. KLMA_30617_M9_Survaliancecplx formation of misfoled protein_Yos9p_Hrd1p_Hrd3p (KLMA_30617_ERADL_sec_Sbh1p_Sss1p_Ssh1p_Cdc48p_Ubx2p_Ufd1p_Npl4p_complex)
   8 Ubiquitin for Transfer [cytoplasm] + KLMA_30617_M9_misf_G5 [endoplasmic reticulum] → 8 Ubiquitin [cytoplasm] + KLMA 30617 M9 misf G6 [cytoplasm]

9905. KLMA 30617 M9 ERAD sec Dsk2p Rad23p Png1p Uba1p complex (KLMA_30617_ERAD7A_sec_Dsk2p_Rad23p_Png1p_Uba1p_complex)
   KLMA 30617 M9 misf G6 [cytoplasm] → 4 N-acetyl-alpha-D-glucosamine 1-phosphate [cytoplasm] + 14 D-mannose [endoplasmic reticulum] + KLMA 30617 misfolding [cytoplasm]

9906. KLMA 30617 M8 GNG G4 mature LDSV Arf1p Sec3p Sec5p Sec6p Sec8p Sec10p Sec15p Exo70p Exo84p Sec4p Chc1p Clc1p (KLMA_30617_LDSV_sec_Arf1p_Sec3p_Sec5p_Sec6p_Sec8p_Sec10p_Sec15p_Exo70p_Exo84p_Sec4p_Chc1p_Clc1p_complex)
   H2O [cytoplasm] + GTP [cytoplasm] + KLMA 30617 M8 GNG G4 mature[Golgi] [Golgi] → H+ [cytoplasm] + phosphate [cytoplasm] + GDP [cytoplasm] + KLMA_30617_folding [cell envelope]

9907. r_1631_6_fwd_complex_formation
   KLMA_30617_folding [cell envelope] → r 1631 6 fwd complex [cytoplasm]

9908. r_1631_6_rvs_complex_formation
   KLMA_30617_folding [cell envelope] → r 1631 6 rvs complex [cytoplasm]

9909. Importing KLMA_30631 into m (KLMA_30631_importing_m)
   KLMA 30631 peptide [cytoplasm] → KLMA 30631 peptide [mitochondrion]

9910. export KLMA_30631 subunit from m (KLMA_30631_subunit_export_m)
   KLMA 30631 subunit [mitochondrion] → KLMA 30631 subunit [cytoplasm]

9911. Importing KLMA_30640 into p (KLMA_30640_importing_p)
   KLMA 30640 peptide [cytoplasm] → KLMA 30640 peptide [peroxisome]

9912. export KLMA_30640 subunit from p (KLMA_30640_subunit_export_p)
   KLMA 30640 subunit [peroxisome] → KLMA 30640 subunit [cytoplasm]

9913. Importing KLMA_30654 into m (KLMA_30654_importing_m)
   KLMA 30654 peptide [cytoplasm] → KLMA 30654 peptide [mitochondrion]

9914. export KLMA_30654 subunit from m (KLMA_30654_subunit_export_m)
   KLMA 30654 subunit [mitochondrion] → KLMA 30654 subunit [cytoplasm]

9915. Importing KLMA_30672 into v (KLMA_30672_importing_v)
   KLMA 30672 peptide [cytoplasm] → KLMA 30672 peptide [vacuole]

9916. export KLMA_30672 subunit from v (KLMA_30672_subunit_export_v)
   KLMA 30672 subunit [vacuole] → KLMA 30672 subunit [cytoplasm]

9917. Importing KLMA_30679 into m (KLMA_30679_importing_m)
   KLMA 30679 peptide [cytoplasm] → KLMA 30679 peptide [mitochondrion]

9918. export KLMA_30679 subunit from m (KLMA_30679_subunit_export_m)
   KLMA 30679 subunit [mitochondrion] → KLMA 30679 subunit [cytoplasm]

9919. Importing KLMA_30695 into m (KLMA_30695_importing_m)
   KLMA 30695 peptide [cytoplasm] → KLMA 30695 peptide [mitochondrion]

9920. export KLMA_30695 subunit from m (KLMA_30695_subunit_export_m)
   KLMA 30695 subunit [mitochondrion] → KLMA 30695 subunit [cytoplasm]

9921. Importing KLMA_30722 into m (KLMA_30722_importing_m)
   KLMA 30722 peptide [cytoplasm] → KLMA 30722 peptide [mitochondrion]

9922. export KLMA_30722 subunit from m (KLMA_30722_subunit_export_m)
   KLMA 30722 subunit [mitochondrion] → KLMA 30722 subunit [cytoplasm]

9923. KLMA_30728_Post_translation_PSTA_sec_BIP_NEFS_complex
   14 ATP [cytoplasm] + 14 H2O [cytoplasm] + KLMA 30728 translocate 3 [cytoplasm] → 14 H+ [cytoplasm] + 14 ADP [cytoplasm] + 14 phosphate [cytoplasm] + KLMA_30728 [endoplasmic reticulum]

9924. KLMA_30728_Survaliancecplx formation of misfoled protein_Yos9p_Hrd1p_Hrd3p (KLMA_30728_ERADL_sec_Sbh1p_Sss1p_Ssh1p_Cdc48p_Ubx2p_Ufd1p_Npl4p_complex)
   8 Ubiquitin for Transfer [cytoplasm] + KLMA_30728_misf_G5 [endoplasmic reticulum] → 8 Ubiquitin [cytoplasm] + KLMA 30728 misf G6 [cytoplasm]

9925. KLMA 30728 mature LDSV Arf1p Sec3p Sec5p Sec6p Sec8p Sec10p Sec15p Exo70p Exo84p Sec4p Chc1p Clc1p (KLMA_30728_LDSV_sec_Arf1p_Sec3p_Sec5p_Sec6p_Sec8p_Sec10p_Sec15p_Exo70p_Exo84p_Sec4p_Chc1p_Clc1p_complex)
   H2O [cytoplasm] + GTP [cytoplasm] + KLMA 30728 mature[Golgi] [Golgi] → H+ [cytoplasm] + phosphate [cytoplasm] + GDP [cytoplasm] + KLMA_30728_folding [cell envelope]

9926. r_1321_16_fwd_complex_formation
   KLMA_30728_folding [cell envelope] → r 1321 16 fwd complex [cytoplasm]

9927. r_1321_16_rvs_complex_formation
   KLMA_30728_folding [cell envelope] → r 1321 16 rvs complex [cytoplasm]

9928. r_1323_16_fwd_complex_formation
   KLMA_30728_folding [cell envelope] → r 1323 16 fwd complex [cytoplasm]

9929. r_1323_16_rvs_complex_formation
   KLMA_30728_folding [cell envelope] → r 1323 16 rvs complex [cytoplasm]

9930. r_1324_16_fwd_complex_formation
   KLMA_30728_folding [cell envelope] → r 1324 16 fwd complex [cytoplasm]

9931. r_1324_16_rvs_complex_formation
   KLMA_30728_folding [cell envelope] → r 1324 16 rvs complex [cytoplasm]

9932. r_1331_16_fwd_complex_formation
   KLMA_30728_folding [cell envelope] → r 1331 16 fwd complex [cytoplasm]

9933. r_1331_16_rvs_complex_formation
   KLMA_30728_folding [cell envelope] → r 1331 16 rvs complex [cytoplasm]

9934. r_1334_16_fwd_complex_formation
   KLMA_30728_folding [cell envelope] → r 1334 16 fwd complex [cytoplasm]

9935. r_1334_16_rvs_complex_formation
   KLMA_30728_folding [cell envelope] → r 1334 16 rvs complex [cytoplasm]

9936. r_1335_16_fwd_complex_formation
   KLMA_30728_folding [cell envelope] → r 1335 16 fwd complex [cytoplasm]

9937. r_1335_16_rvs_complex_formation
   KLMA_30728_folding [cell envelope] → r 1335 16 rvs complex [cytoplasm]

9938. r_1336_16_fwd_complex_formation
   KLMA_30728_folding [cell envelope] → r 1336 16 fwd complex [cytoplasm]

9939. r_1336_16_rvs_complex_formation
   KLMA_30728_folding [cell envelope] → r 1336 16 rvs complex [cytoplasm]

9940. r_1337_16_fwd_complex_formation
   KLMA_30728_folding [cell envelope] → r 1337 16 fwd complex [cytoplasm]

9941. r_1337_16_rvs_complex_formation
   KLMA_30728_folding [cell envelope] → r 1337 16 rvs complex [cytoplasm]

9942. r_1338_16_fwd_complex_formation
   KLMA_30728_folding [cell envelope] → r 1338 16 fwd complex [cytoplasm]

9943. r_1338_16_rvs_complex_formation
   KLMA_30728_folding [cell envelope] → r 1338 16 rvs complex [cytoplasm]

9944. r_1339_16_fwd_complex_formation
   KLMA_30728_folding [cell envelope] → r 1339 16 fwd complex [cytoplasm]

9945. r_1339_16_rvs_complex_formation
   KLMA_30728_folding [cell envelope] → r 1339 16 rvs complex [cytoplasm]

9946. r_1343_16_fwd_complex_formation
   KLMA_30728_folding [cell envelope] → r 1343 16 fwd complex [cytoplasm]

9947. r_1343_16_rvs_complex_formation
   KLMA_30728_folding [cell envelope] → r 1343 16 rvs complex [cytoplasm]

9948. r_1344_16_fwd_complex_formation
   KLMA_30728_folding [cell envelope] → r 1344 16 fwd complex [cytoplasm]

9949. r_1344_16_rvs_complex_formation
   KLMA_30728_folding [cell envelope] → r 1344 16 rvs complex [cytoplasm]

9950. r_1350_16_fwd_complex_formation
   KLMA_30728_folding [cell envelope] → r 1350 16 fwd complex [cytoplasm]

9951. r_1350_16_rvs_complex_formation
   KLMA_30728_folding [cell envelope] → r 1350 16 rvs complex [cytoplasm]

9952. r_1355_16_fwd_complex_formation
   KLMA_30728_folding [cell envelope] → r 1355 16 fwd complex [cytoplasm]

9953. r_1355_16_rvs_complex_formation
   KLMA_30728_folding [cell envelope] → r 1355 16 rvs complex [cytoplasm]

9954. r_1380_14_fwd_complex_formation
   KLMA_30728_folding [cell envelope] → r 1380 14 fwd complex [cytoplasm]

9955. r_1380_14_rvs_complex_formation
   KLMA_30728_folding [cell envelope] → r 1380 14 rvs complex [cytoplasm]

9956. r_1381_14_fwd_complex_formation
   KLMA_30728_folding [cell envelope] → r 1381 14 fwd complex [cytoplasm]

9957. r_1381_14_rvs_complex_formation
   KLMA_30728_folding [cell envelope] → r 1381 14 rvs complex [cytoplasm]

9958. r_1382_17_fwd_complex_formation
   KLMA_30728_folding [cell envelope] → r 1382 17 fwd complex [cytoplasm]

9959. r_1382_17_rvs_complex_formation
   KLMA_30728_folding [cell envelope] → r 1382 17 rvs complex [cytoplasm]

9960. r_1390_16_fwd_complex_formation
   KLMA_30728_folding [cell envelope] → r 1390 16 fwd complex [cytoplasm]

9961. r_1390_16_rvs_complex_formation
   KLMA_30728_folding [cell envelope] → r 1390 16 rvs complex [cytoplasm]

9962. r_1398_16_fwd_complex_formation
   KLMA_30728_folding [cell envelope] → r 1398 16 fwd complex [cytoplasm]

9963. r_1398_16_rvs_complex_formation
   KLMA_30728_folding [cell envelope] → r 1398 16 rvs complex [cytoplasm]

9964. r_1562_16_fwd_complex_formation
   KLMA_30728_folding [cell envelope] → r 1562 16 fwd complex [cytoplasm]

9965. r_1562_16_rvs_complex_formation
   KLMA_30728_folding [cell envelope] → r 1562 16 rvs complex [cytoplasm]

9966. r_1568_16_fwd_complex_formation
   KLMA_30728_folding [cell envelope] → r 1568 16 fwd complex [cytoplasm]

9967. r_1568_16_rvs_complex_formation
   KLMA_30728_folding [cell envelope] → r 1568 16 rvs complex [cytoplasm]

9968. r_1569_16_fwd_complex_formation
   KLMA_30728_folding [cell envelope] → r 1569 16 fwd complex [cytoplasm]

9969. r_1569_16_rvs_complex_formation
   KLMA_30728_folding [cell envelope] → r 1569 16 rvs complex [cytoplasm]

9970. r_1585_16_fwd_complex_formation
   KLMA_30728_folding [cell envelope] → r 1585 16 fwd complex [cytoplasm]

9971. r_1585_16_rvs_complex_formation
   KLMA_30728_folding [cell envelope] → r 1585 16 rvs complex [cytoplasm]

9972. r_1586_16_fwd_complex_formation
   KLMA_30728_folding [cell envelope] → r 1586 16 fwd complex [cytoplasm]

9973. r_1586_16_rvs_complex_formation
   KLMA_30728_folding [cell envelope] → r 1586 16 rvs complex [cytoplasm]

9974. r_1588_16_fwd_complex_formation
   KLMA_30728_folding [cell envelope] → r 1588 16 fwd complex [cytoplasm]

9975. r_1588_16_rvs_complex_formation
   KLMA_30728_folding [cell envelope] → r 1588 16 rvs complex [cytoplasm]

9976. KLMA_40003 Signal peptidase (KLMA_40003_co_translation_TC_sec_SPC_complex)
   H2O [cytoplasm] + KLMA 40003 translocate 3 [cytoplasm] → KLMA_40003 [endoplasmic reticulum] + KLMA_40003_sp [endoplasmic reticulum]

9977. KLMA_40003_export sp to cytosol (KLMA_40003_export_sp_to_c)
   KLMA_40003_sp [endoplasmic reticulum] → KLMA 40003 sp [cytoplasm]

9978. KLMA_40003_GPI_G6_OG_M1_M9_Survaliancecplx formation of misfoled protein_Yos9p_Hrd1p_Hrd3p (KLMA_40003_ERADL_sec_Sbh1p_Sss1p_Ssh1p_Cdc48p_Ubx2p_Ufd1p_Npl4p_complex)
   8 Ubiquitin for Transfer [cytoplasm] + KLMA_40003_GPI_G6_OG_M1_M9_misf_G5 [endoplasmic reticulum] → 8 Ubiquitin [cytoplasm] + KLMA 40003 GPI G6 OG M1 M9 misf G6 [cytoplasm]

9979. KLMA 40003 GPI G6 OG M1 M9 ERAD sec Dsk2p Rad23p Png1p Uba1p complex (KLMA_40003_ERAD7A_sec_Dsk2p_Rad23p_Png1p_Uba1p_complex)
   KLMA 40003 GPI G6 OG M1 M9 misf G6 [cytoplasm] → 22 N-acetyl-alpha-D-glucosamine 1-phosphate [cytoplasm] + 79 D-mannose [endoplasmic reticulum] + KLMA 40003 misfolding [cytoplasm]

9980. KLMA 40003 GPI G6 OG M1 M8 GNG G4 GOG G2 mature HDSVI Arf1p Pep12p Swa2p Chc1p Clc1p Apl4p Apl2p Apm1p Aps1p (KLMA_40003_HDSVI_sec_Arf1p_Pep12p_Swa2p_Chc1p_Clc1p_Apl4p_Apl2p_Apm1p_Aps1p_complex)
   H2O [cytoplasm] + GTP [cytoplasm] + KLMA 40003 GPI G6 OG M1 M8 GNG G4 GOG G2 mature[Golgi] [Golgi] → H+ [cytoplasm] + phosphate [cytoplasm] + GDP [cytoplasm] + KLMA_40003_GPI_G6_OG_M1_M8_GNG_G4_GOG_G2_mature [cell envelope]

9981. KLMA 40003 GPI G6 OG M1 M8 GNG G4 GOG G2 mature HDSVII Vps1p Chc1p Clc1p (KLMA_40003_HDSVII_sec_Vps1p_Chc1p_Clc1p_complex)
   H2O [cytoplasm] + GTP [cytoplasm] + KLMA_40003_GPI_G6_OG_M1_M8_GNG_G4_GOG_G2_mature [cell envelope] → H+ [cytoplasm] + phosphate [cytoplasm] + GDP [cytoplasm] + KLMA 40003 folding [extracellular]

9982. r_0936_1_complex_formation
   KLMA 40003 folding [extracellular] → r 0936 1 complex [cytoplasm]

9983. r_1180_1_complex_formation
   KLMA 40003 folding [extracellular] → r 1180 1 complex [cytoplasm]

9984. KLMA_40006_Post_translation_PSTA_sec_BIP_NEFS_complex
   13 ATP [cytoplasm] + 13 H2O [cytoplasm] + KLMA 40006 translocate 3 [cytoplasm] → 13 H+ [cytoplasm] + 13 ADP [cytoplasm] + 13 phosphate [cytoplasm] + KLMA_40006 [endoplasmic reticulum]

9985. KLMA_40006_Survaliancecplx formation of misfoled protein_Yos9p_Hrd1p_Hrd3p (KLMA_40006_ERADL_sec_Sbh1p_Sss1p_Ssh1p_Cdc48p_Ubx2p_Ufd1p_Npl4p_complex)
   8 Ubiquitin for Transfer [cytoplasm] + KLMA_40006_misf_G5 [endoplasmic reticulum] → 8 Ubiquitin [cytoplasm] + KLMA 40006 misf G6 [cytoplasm]

9986. KLMA 40006 mature LDSV Arf1p Sec3p Sec5p Sec6p Sec8p Sec10p Sec15p Exo70p Exo84p Sec4p Chc1p Clc1p (KLMA_40006_LDSV_sec_Arf1p_Sec3p_Sec5p_Sec6p_Sec8p_Sec10p_Sec15p_Exo70p_Exo84p_Sec4p_Chc1p_Clc1p_complex)
   H2O [cytoplasm] + GTP [cytoplasm] + KLMA 40006 mature[Golgi] [Golgi] → H+ [cytoplasm] + phosphate [cytoplasm] + GDP [cytoplasm] + KLMA_40006_folding [cell envelope]

9987. r_1310_6_fwd_complex_formation
   KLMA_40006_folding [cell envelope] → r 1310 6 fwd complex [cytoplasm]

9988. r_1310_6_rvs_complex_formation
   KLMA_40006_folding [cell envelope] → r 1310 6 rvs complex [cytoplasm]

9989. r_1360_6_fwd_complex_formation
   KLMA_40006_folding [cell envelope] → r 1360 6 fwd complex [cytoplasm]

9990. r_1360_6_rvs_complex_formation
   KLMA_40006_folding [cell envelope] → r 1360 6 rvs complex [cytoplasm]

9991. r_1478_14_fwd_complex_formation
   KLMA_40006_folding [cell envelope] → r 1478 14 fwd complex [cytoplasm]

9992. r_1478_14_rvs_complex_formation
   KLMA_40006_folding [cell envelope] → r 1478 14 rvs complex [cytoplasm]

9993. KLMA_40009 Signal peptidase (KLMA_40009_co_translation_TC_sec_SPC_complex)
   H2O [cytoplasm] + KLMA 40009 translocate 3 [cytoplasm] → KLMA_40009 [endoplasmic reticulum] + KLMA_40009_sp [endoplasmic reticulum]

9994. KLMA_40009_ERNG_NG_OSTC_complex ER N-glycosylation (KLMA_40009_ERNG_NG_sec_OSTC_complex)
   2 Glucose(3)Mannose(9)GlucoseNAc(2)-PP-dolichol [endoplasmic reticulum] + KLMA_40009 [endoplasmic reticulum] → 2 dolichyl phosphate[endoplasmic reticulum] + KLMA_40009_G3M9 [endoplasmic reticulum]

9995. KLMA_40009_export sp to cytosol (KLMA_40009_export_sp_to_c)
   KLMA_40009_sp [endoplasmic reticulum] → KLMA 40009 sp [cytoplasm]

9996. KLMA_40009_M9_Survaliancecplx formation of misfoled protein_Yos9p_Hrd1p_Hrd3p (KLMA_40009_ERADL_sec_Sbh1p_Sss1p_Ssh1p_Cdc48p_Ubx2p_Ufd1p_Npl4p_complex)
   8 Ubiquitin for Transfer [cytoplasm] + KLMA_40009_M9_misf_G5 [endoplasmic reticulum] → 8 Ubiquitin [cytoplasm] + KLMA 40009 M9 misf G6 [cytoplasm]

9997. KLMA 40009 M9 ERAD sec Dsk2p Rad23p Png1p Uba1p complex (KLMA_40009_ERAD7A_sec_Dsk2p_Rad23p_Png1p_Uba1p_complex)
   KLMA 40009 M9 misf G6 [cytoplasm] → 4 N-acetyl-alpha-D-glucosamine 1-phosphate [cytoplasm] + 14 D-mannose [endoplasmic reticulum] + KLMA 40009 misfolding [cytoplasm]

9998. KLMA 40009 M8 GNG G4 mature LDSV Arf1p Sec3p Sec5p Sec6p Sec8p Sec10p Sec15p Exo70p Exo84p Sec4p Chc1p Clc1p (KLMA_40009_LDSV_sec_Arf1p_Sec3p_Sec5p_Sec6p_Sec8p_Sec10p_Sec15p_Exo70p_Exo84p_Sec4p_Chc1p_Clc1p_complex)
   H2O [cytoplasm] + GTP [cytoplasm] + KLMA 40009 M8 GNG G4 mature[Golgi] [Golgi] → H+ [cytoplasm] + phosphate [cytoplasm] + GDP [cytoplasm] + KLMA_40009_folding [cell envelope]

9999. r_1314_2_fwd_complex_formation
   KLMA_40009_folding [cell envelope] → r 1314 2 fwd complex [cytoplasm]

10000. r_1314_2_rvs_complex_formation
   KLMA_40009_folding [cell envelope] → r 1314 2 rvs complex [cytoplasm]

10001. KLMA_40019 Signal peptidase (KLMA_40019_co_translation_TC_sec_SPC_complex)
   H2O [cytoplasm] + KLMA 40019 translocate 3 [cytoplasm] → KLMA_40019 [endoplasmic reticulum] + KLMA_40019_sp [endoplasmic reticulum]

10002. KLMA_40019_ERNG_NG_OSTC_complex ER N-glycosylation (KLMA_40019_ERNG_NG_sec_OSTC_complex)
   6 Glucose(3)Mannose(9)GlucoseNAc(2)-PP-dolichol [endoplasmic reticulum] + KLMA_40019 [endoplasmic reticulum] → 6 dolichyl phosphate[endoplasmic reticulum] + KLMA_40019_G3M9 [endoplasmic reticulum]

10003. KLMA_40019_export sp to cytosol (KLMA_40019_export_sp_to_c)
   KLMA_40019_sp [endoplasmic reticulum] → KLMA 40019 sp [cytoplasm]

10004. KLMA_40019_M9_Survaliancecplx formation of misfoled protein_Yos9p_Hrd1p_Hrd3p (KLMA_40019_ERADL_sec_Sbh1p_Sss1p_Ssh1p_Cdc48p_Ubx2p_Ufd1p_Npl4p_complex)
   8 Ubiquitin for Transfer [cytoplasm] + KLMA_40019_M9_misf_G5 [endoplasmic reticulum] → 8 Ubiquitin [cytoplasm] + KLMA 40019 M9 misf G6 [cytoplasm]

10005. KLMA 40019 M9 ERAD sec Dsk2p Rad23p Png1p Uba1p complex (KLMA_40019_ERAD7A_sec_Dsk2p_Rad23p_Png1p_Uba1p_complex)
   KLMA 40019 M9 misf G6 [cytoplasm] → 12 N-acetyl-alpha-D-glucosamine 1-phosphate [cytoplasm] + 42 D-mannose [endoplasmic reticulum] + KLMA 40019 misfolding [cytoplasm]

10006. KLMA 40019 M8 GNG G4 mature LDSV Arf1p Sec3p Sec5p Sec6p Sec8p Sec10p Sec15p Exo70p Exo84p Sec4p Chc1p Clc1p (KLMA_40019_LDSV_sec_Arf1p_Sec3p_Sec5p_Sec6p_Sec8p_Sec10p_Sec15p_Exo70p_Exo84p_Sec4p_Chc1p_Clc1p_complex)
   H2O [cytoplasm] + GTP [cytoplasm] + KLMA 40019 M8 GNG G4 mature[Golgi] [Golgi] → H+ [cytoplasm] + phosphate [cytoplasm] + GDP [cytoplasm] + KLMA_40019_folding [cell envelope]

10007. r_1310_13_fwd_complex_formation
   KLMA_40019_folding [cell envelope] → r 1310 13 fwd complex [cytoplasm]

10008. r_1310_13_rvs_complex_formation
   KLMA_40019_folding [cell envelope] → r 1310 13 rvs complex [cytoplasm]

10009. r_1360_13_fwd_complex_formation
   KLMA_40019_folding [cell envelope] → r 1360 13 fwd complex [cytoplasm]

10010. r_1360_13_rvs_complex_formation
   KLMA_40019_folding [cell envelope] → r 1360 13 rvs complex [cytoplasm]

10011. r_1478_27_fwd_complex_formation
   KLMA_40019_folding [cell envelope] → r 1478 27 fwd complex [cytoplasm]

10012. r_1478_27_rvs_complex_formation
   KLMA_40019_folding [cell envelope] → r 1478 27 rvs complex [cytoplasm]

10013. Importing KLMA_40047 into m (KLMA_40047_importing_m)
   KLMA 40047 peptide [cytoplasm] → KLMA 40047 peptide [mitochondrion]

10014. export KLMA_40047 subunit from m (KLMA_40047_subunit_export_m)
   KLMA 40047 subunit [mitochondrion] → KLMA 40047 subunit [cytoplasm]

10015. KLMA_40070 Signal peptidase (KLMA_40070_co_translation_TC_sec_SPC_complex)
   H2O [cytoplasm] + KLMA 40070 translocate 3 [cytoplasm] → KLMA_40070 [endoplasmic reticulum] + KLMA_40070_sp [endoplasmic reticulum]

10016. KLMA_40070_export sp to cytosol (KLMA_40070_export_sp_to_c)
   KLMA_40070_sp [endoplasmic reticulum] → KLMA 40070 sp [cytoplasm]

10017. KLMA_40070_GPI_G6_M9_Survaliancecplx formation of misfoled protein_Yos9p_Hrd1p_Hrd3p (KLMA_40070_ERADL_sec_Sbh1p_Sss1p_Ssh1p_Cdc48p_Ubx2p_Ufd1p_Npl4p_complex)
   8 Ubiquitin for Transfer [cytoplasm] + KLMA_40070_GPI_G6_M9_misf_G5 [endoplasmic reticulum] → 8 Ubiquitin [cytoplasm] + KLMA 40070 GPI G6 M9 misf G6 [cytoplasm]

10018. KLMA 40070 GPI G6 M9 ERAD sec Dsk2p Rad23p Png1p Uba1p complex (KLMA_40070_ERAD7A_sec_Dsk2p_Rad23p_Png1p_Uba1p_complex)
   KLMA 40070 GPI G6 M9 misf G6 [cytoplasm] → 8 N-acetyl-alpha-D-glucosamine 1-phosphate [cytoplasm] + 28 D-mannose [endoplasmic reticulum] + KLMA 40070 misfolding [cytoplasm]

10019. KLMA 40070 GPI G6 M8 GNG G4 mature CPYI Gga1p Gga2p Arf1p Apl4p Apl2p Apm1p Aps1p Chc1p Clc1p Pep12p Vps45p Vps5p Swa2p (KLMA_40070_CPYI_sec_Gga1p_Gga2p_Arf1p_Apl4p_Apl2p_Apm1p_Aps1p_Chc1p_Clc1p_Pep12p_Vps45p_Vps5p_Swa2p_complex)
   4 H2O [cytoplasm] + 4 GTP [cytoplasm] + KLMA 40070 GPI G6 M8 GNG G4 mature[Golgi] [Golgi] → 4 H+ [cytoplasm] + 4 phosphate [cytoplasm] + 4 GDP [cytoplasm] + KLMA 40070 GPI G6 M8 GNG G4 mature CPY G1 [vacuole]

10020. KLMA 40070 GPI G6 M8 GNG G4 mature CPYII Vps4p Vps27p Apl6p Aps3p Apm3p Apl5p Vam3p (KLMA_40070_CPYII_sec_Vps4p_Vps27p_Apl6p_Aps3p_Apm3p_Apl5p_Vam3p_complex)
   ATP [cytoplasm] + H2O [cytoplasm] + KLMA 40070 GPI G6 M8 GNG G4 mature CPY G1 [vacuole] → H+ [cytoplasm] + ADP [cytoplasm] + phosphate [cytoplasm] + KLMA 40070 folding [vacuole]

10021. r_1353_4_complex_formation
   KLMA 40070 folding [vacuole] → r 1353 4 complex [cytoplasm]

10022. Importing KLMA_40083 into p (KLMA_40083_importing_p)
   KLMA 40083 peptide [cytoplasm] → KLMA 40083 peptide [peroxisome]

10023. export KLMA_40083 subunit from p (KLMA_40083_subunit_export_p)
   KLMA 40083 subunit [peroxisome] → KLMA 40083 subunit [cytoplasm]

10024. KLMA_40084 Signal peptidase (KLMA_40084_co_translation_TC_sec_SPC_complex)
   H2O [cytoplasm] + KLMA 40084 translocate 3 [cytoplasm] → KLMA_40084 [endoplasmic reticulum] + KLMA_40084_sp [endoplasmic reticulum]

10025. KLMA_40084_ERNG_NG_OSTC_complex ER N-glycosylation (KLMA_40084_ERNG_NG_sec_OSTC_complex)
   4 Glucose(3)Mannose(9)GlucoseNAc(2)-PP-dolichol [endoplasmic reticulum] + KLMA_40084 [endoplasmic reticulum] → 4 dolichyl phosphate[endoplasmic reticulum] + KLMA_40084_G3M9 [endoplasmic reticulum]

10026. KLMA_40084_export sp to cytosol (KLMA_40084_export_sp_to_c)
   KLMA_40084_sp [endoplasmic reticulum] → KLMA 40084 sp [cytoplasm]

10027. KLMA_40084_M9_Survaliancecplx formation of misfoled protein_Yos9p_Hrd1p_Hrd3p (KLMA_40084_ERADL_sec_Sbh1p_Sss1p_Ssh1p_Cdc48p_Ubx2p_Ufd1p_Npl4p_complex)
   8 Ubiquitin for Transfer [cytoplasm] + KLMA_40084_M9_misf_G5 [endoplasmic reticulum] → 8 Ubiquitin [cytoplasm] + KLMA 40084 M9 misf G6 [cytoplasm]

10028. KLMA 40084 M9 ERAD sec Dsk2p Rad23p Png1p Uba1p complex (KLMA_40084_ERAD7A_sec_Dsk2p_Rad23p_Png1p_Uba1p_complex)
   KLMA 40084 M9 misf G6 [cytoplasm] → 8 N-acetyl-alpha-D-glucosamine 1-phosphate [cytoplasm] + 28 D-mannose [endoplasmic reticulum] + KLMA 40084 misfolding [cytoplasm]

10029. KLMA 40084 M8 GNG G4 mature LDSV Arf1p Sec3p Sec5p Sec6p Sec8p Sec10p Sec15p Exo70p Exo84p Sec4p Chc1p Clc1p (KLMA_40084_LDSV_sec_Arf1p_Sec3p_Sec5p_Sec6p_Sec8p_Sec10p_Sec15p_Exo70p_Exo84p_Sec4p_Chc1p_Clc1p_complex)
   H2O [cytoplasm] + GTP [cytoplasm] + KLMA 40084 M8 GNG G4 mature[Golgi] [Golgi] → H+ [cytoplasm] + phosphate [cytoplasm] + GDP [cytoplasm] + KLMA_40084_folding [cell envelope]

10030. r_1414_8_fwd_complex_formation
   KLMA_40084_folding [cell envelope] → r 1414 8 fwd complex [cytoplasm]

10031. r_1414_8_rvs_complex_formation
   KLMA_40084_folding [cell envelope] → r 1414 8 rvs complex [cytoplasm]

10032. r_1415_20_fwd_complex_formation
   KLMA_40084_folding [cell envelope] → r 1415 20 fwd complex [cytoplasm]

10033. r_1415_20_rvs_complex_formation
   KLMA_40084_folding [cell envelope] → r 1415 20 rvs complex [cytoplasm]

10034. r_1425_22_fwd_complex_formation
   KLMA_40084_folding [cell envelope] → r 1425 22 fwd complex [cytoplasm]

10035. r_1425_22_rvs_complex_formation
   KLMA_40084_folding [cell envelope] → r 1425 22 rvs complex [cytoplasm]

10036. r_1435_20_fwd_complex_formation
   KLMA_40084_folding [cell envelope] → r 1435 20 fwd complex [cytoplasm]

10037. r_1435_20_rvs_complex_formation
   KLMA_40084_folding [cell envelope] → r 1435 20 rvs complex [cytoplasm]

10038. r_1436_20_fwd_complex_formation
   KLMA_40084_folding [cell envelope] → r 1436 20 fwd complex [cytoplasm]

10039. r_1436_20_rvs_complex_formation
   KLMA_40084_folding [cell envelope] → r 1436 20 rvs complex [cytoplasm]

10040. r_1441_20_fwd_complex_formation
   KLMA_40084_folding [cell envelope] → r 1441 20 fwd complex [cytoplasm]

10041. r_1441_20_rvs_complex_formation
   KLMA_40084_folding [cell envelope] → r 1441 20 rvs complex [cytoplasm]

10042. r_1447_9_fwd_complex_formation
   KLMA_40084_folding [cell envelope] → r 1447 9 fwd complex [cytoplasm]

10043. r_1447_9_rvs_complex_formation
   KLMA_40084_folding [cell envelope] → r 1447 9 rvs complex [cytoplasm]

10044. r_1452_24_fwd_complex_formation
   KLMA_40084_folding [cell envelope] → r 1452 24 fwd complex [cytoplasm]

10045. r_1452_24_rvs_complex_formation
   KLMA_40084_folding [cell envelope] → r 1452 24 rvs complex [cytoplasm]

10046. r_1453_22_fwd_complex_formation
   KLMA_40084_folding [cell envelope] → r 1453 22 fwd complex [cytoplasm]

10047. r_1453_22_rvs_complex_formation
   KLMA_40084_folding [cell envelope] → r 1453 22 rvs complex [cytoplasm]

10048. r_1455_20_fwd_complex_formation
   KLMA_40084_folding [cell envelope] → r 1455 20 fwd complex [cytoplasm]

10049. r_1455_20_rvs_complex_formation
   KLMA_40084_folding [cell envelope] → r 1455 20 rvs complex [cytoplasm]

10050. r_1457_18_fwd_complex_formation
   KLMA_40084_folding [cell envelope] → r 1457 18 fwd complex [cytoplasm]

10051. r_1457_18_rvs_complex_formation
   KLMA_40084_folding [cell envelope] → r 1457 18 rvs complex [cytoplasm]

10052. r_1458_23_fwd_complex_formation
   KLMA_40084_folding [cell envelope] → r 1458 23 fwd complex [cytoplasm]

10053. r_1458_23_rvs_complex_formation
   KLMA_40084_folding [cell envelope] → r 1458 23 rvs complex [cytoplasm]

10054. r_1459_23_fwd_complex_formation
   KLMA_40084_folding [cell envelope] → r 1459 23 fwd complex [cytoplasm]

10055. r_1459_23_rvs_complex_formation
   KLMA_40084_folding [cell envelope] → r 1459 23 rvs complex [cytoplasm]

10056. r_1460_28_fwd_complex_formation
   KLMA_40084_folding [cell envelope] → r 1460 28 fwd complex [cytoplasm]

10057. r_1460_28_rvs_complex_formation
   KLMA_40084_folding [cell envelope] → r 1460 28 rvs complex [cytoplasm]

10058. r_1464_29_fwd_complex_formation
   KLMA_40084_folding [cell envelope] → r 1464 29 fwd complex [cytoplasm]

10059. r_1464_29_rvs_complex_formation
   KLMA_40084_folding [cell envelope] → r 1464 29 rvs complex [cytoplasm]

10060. r_1465_22_fwd_complex_formation
   KLMA_40084_folding [cell envelope] → r 1465 22 fwd complex [cytoplasm]

10061. r_1465_22_rvs_complex_formation
   KLMA_40084_folding [cell envelope] → r 1465 22 rvs complex [cytoplasm]

10062. r_1467_21_fwd_complex_formation
   KLMA_40084_folding [cell envelope] → r 1467 21 fwd complex [cytoplasm]

10063. r_1467_21_rvs_complex_formation
   KLMA_40084_folding [cell envelope] → r 1467 21 rvs complex [cytoplasm]

10064. r_1468_22_fwd_complex_formation
   KLMA_40084_folding [cell envelope] → r 1468 22 fwd complex [cytoplasm]

10065. r_1468_22_rvs_complex_formation
   KLMA_40084_folding [cell envelope] → r 1468 22 rvs complex [cytoplasm]

10066. r_1469_22_fwd_complex_formation
   KLMA_40084_folding [cell envelope] → r 1469 22 fwd complex [cytoplasm]

10067. r_1469_22_rvs_complex_formation
   KLMA_40084_folding [cell envelope] → r 1469 22 rvs complex [cytoplasm]

10068. r_1471_23_fwd_complex_formation
   KLMA_40084_folding [cell envelope] → r 1471 23 fwd complex [cytoplasm]

10069. r_1471_23_rvs_complex_formation
   KLMA_40084_folding [cell envelope] → r 1471 23 rvs complex [cytoplasm]

10070. r_1472_23_fwd_complex_formation
   KLMA_40084_folding [cell envelope] → r 1472 23 fwd complex [cytoplasm]

10071. r_1472_23_rvs_complex_formation
   KLMA_40084_folding [cell envelope] → r 1472 23 rvs complex [cytoplasm]

10072. r_1473_23_fwd_complex_formation
   KLMA_40084_folding [cell envelope] → r 1473 23 fwd complex [cytoplasm]

10073. r_1473_23_rvs_complex_formation
   KLMA_40084_folding [cell envelope] → r 1473 23 rvs complex [cytoplasm]

10074. r_1474_23_fwd_complex_formation
   KLMA_40084_folding [cell envelope] → r 1474 23 fwd complex [cytoplasm]

10075. r_1474_23_rvs_complex_formation
   KLMA_40084_folding [cell envelope] → r 1474 23 rvs complex [cytoplasm]

10076. r_1475_22_fwd_complex_formation
   KLMA_40084_folding [cell envelope] → r 1475 22 fwd complex [cytoplasm]

10077. r_1475_22_rvs_complex_formation
   KLMA_40084_folding [cell envelope] → r 1475 22 rvs complex [cytoplasm]

10078. r_1476_1_fwd_complex_formation
   KLMA_40084_folding [cell envelope] → r 1476 1 fwd complex [cytoplasm]

10079. r_1476_1_rvs_complex_formation
   KLMA_40084_folding [cell envelope] → r 1476 1 rvs complex [cytoplasm]

10080. KLMA_40087 Signal peptidase (KLMA_40087_co_translation_TC_sec_SPC_complex)
   H2O [cytoplasm] + KLMA 40087 translocate 3 [cytoplasm] → KLMA_40087 [endoplasmic reticulum] + KLMA_40087_sp [endoplasmic reticulum]

10081. KLMA_40087_OG_EROG_Pmt2p_Pmt5p_Pmt1p_Pmt6p_Pmt4p_Pmt3p_complex ER O-glycosylation (KLMA_40087_OG_EROG_sec_Pmt2p_Pmt5p_Pmt1p_Pmt6p_Pmt4p_Pmt3p_complex)
   dolichyl D-mannosyl phosphate [endoplasmic reticulum] + KLMA_40087 [endoplasmic reticulum] → dolichyl phosphate[endoplasmic reticulum] + KLMA_40087_OG_M1 [endoplasmic reticulum]

10082. KLMA_40087_OG_M1_ERNG_NG_OSTC_complex ER N-glycosylation (KLMA_40087_ERNG_NG_sec_OSTC_complex)
   Glucose(3)Mannose(9)GlucoseNAc(2)-PP-dolichol [endoplasmic reticulum] + KLMA_40087_OG_M1 [endoplasmic reticulum] → dolichyl phosphate[endoplasmic reticulum] + KLMA_40087_OG_M1_G3M9 [endoplasmic reticulum]

10083. KLMA_40087_export sp to cytosol (KLMA_40087_export_sp_to_c)
   KLMA_40087_sp [endoplasmic reticulum] → KLMA 40087 sp [cytoplasm]

10084. KLMA_40087_OG_M1_M9_Survaliancecplx formation of misfoled protein_Yos9p_Hrd1p_Hrd3p (KLMA_40087_ERADL_sec_Sbh1p_Sss1p_Ssh1p_Cdc48p_Ubx2p_Ufd1p_Npl4p_complex)
   8 Ubiquitin for Transfer [cytoplasm] + KLMA_40087_OG_M1_M9_misf_G5 [endoplasmic reticulum] → 8 Ubiquitin [cytoplasm] + KLMA 40087 OG M1 M9 misf G6 [cytoplasm]

10085. KLMA 40087 OG M1 M9 ERAD sec Dsk2p Rad23p Png1p Uba1p complex (KLMA_40087_ERAD7A_sec_Dsk2p_Rad23p_Png1p_Uba1p_complex)
   KLMA 40087 OG M1 M9 misf G6 [cytoplasm] → 2 N-acetyl-alpha-D-glucosamine 1-phosphate [cytoplasm] + 8 D-mannose [endoplasmic reticulum] + KLMA 40087 misfolding [cytoplasm]

10086. KLMA 40087 OG M1 M8 GNG G4 GOG G2 mature LDSV Arf1p Sec3p Sec5p Sec6p Sec8p Sec10p Sec15p Exo70p Exo84p Sec4p Chc1p Clc1p (KLMA_40087_LDSV_sec_Arf1p_Sec3p_Sec5p_Sec6p_Sec8p_Sec10p_Sec15p_Exo70p_Exo84p_Sec4p_Chc1p_Clc1p_complex)
   H2O [cytoplasm] + GTP [cytoplasm] + KLMA 40087 OG M1 M8 GNG G4 GOG G2 mature[Golgi] [Golgi] → H+ [cytoplasm] + phosphate [cytoplasm] + GDP [cytoplasm] + KLMA_40087_folding [cell envelope]

10087. r_1414_4_fwd_complex_formation
   KLMA_40087_folding [cell envelope] → r 1414 4 fwd complex [cytoplasm]

10088. r_1414_4_rvs_complex_formation
   KLMA_40087_folding [cell envelope] → r 1414 4 rvs complex [cytoplasm]

10089. r_1415_5_fwd_complex_formation
   KLMA_40087_folding [cell envelope] → r 1415 5 fwd complex [cytoplasm]

10090. r_1415_5_rvs_complex_formation
   KLMA_40087_folding [cell envelope] → r 1415 5 rvs complex [cytoplasm]

10091. r_1435_5_fwd_complex_formation
   KLMA_40087_folding [cell envelope] → r 1435 5 fwd complex [cytoplasm]

10092. r_1435_5_rvs_complex_formation
   KLMA_40087_folding [cell envelope] → r 1435 5 rvs complex [cytoplasm]

10093. r_1436_5_fwd_complex_formation
   KLMA_40087_folding [cell envelope] → r 1436 5 fwd complex [cytoplasm]

10094. r_1436_5_rvs_complex_formation
   KLMA_40087_folding [cell envelope] → r 1436 5 rvs complex [cytoplasm]

10095. r_1441_5_fwd_complex_formation
   KLMA_40087_folding [cell envelope] → r 1441 5 fwd complex [cytoplasm]

10096. r_1441_5_rvs_complex_formation
   KLMA_40087_folding [cell envelope] → r 1441 5 rvs complex [cytoplasm]

10097. r_1447_4_fwd_complex_formation
   KLMA_40087_folding [cell envelope] → r 1447 4 fwd complex [cytoplasm]

10098. r_1447_4_rvs_complex_formation
   KLMA_40087_folding [cell envelope] → r 1447 4 rvs complex [cytoplasm]

10099. r_1459_5_fwd_complex_formation
   KLMA_40087_folding [cell envelope] → r 1459 5 fwd complex [cytoplasm]

10100. r_1459_5_rvs_complex_formation
   KLMA_40087_folding [cell envelope] → r 1459 5 rvs complex [cytoplasm]

10101. r_1460_6_fwd_complex_formation
   KLMA_40087_folding [cell envelope] → r 1460 6 fwd complex [cytoplasm]

10102. r_1460_6_rvs_complex_formation
   KLMA_40087_folding [cell envelope] → r 1460 6 rvs complex [cytoplasm]

10103. r_1471_5_fwd_complex_formation
   KLMA_40087_folding [cell envelope] → r 1471 5 fwd complex [cytoplasm]

10104. r_1471_5_rvs_complex_formation
   KLMA_40087_folding [cell envelope] → r 1471 5 rvs complex [cytoplasm]

10105. r_1472_5_fwd_complex_formation
   KLMA_40087_folding [cell envelope] → r 1472 5 fwd complex [cytoplasm]

10106. r_1472_5_rvs_complex_formation
   KLMA_40087_folding [cell envelope] → r 1472 5 rvs complex [cytoplasm]

10107. r_1479_5_fwd_complex_formation
   KLMA_40087_folding [cell envelope] → r 1479 5 fwd complex [cytoplasm]

10108. r_1479_5_rvs_complex_formation
   KLMA_40087_folding [cell envelope] → r 1479 5 rvs complex [cytoplasm]

10109. r_1489_5_complex_formation
   KLMA_40087_folding [cell envelope] → r 1489 5 complex [cytoplasm]

10110. r_1490_6_fwd_complex_formation
   KLMA_40087_folding [cell envelope] → r 1490 6 fwd complex [cytoplasm]

10111. r_1490_6_rvs_complex_formation
   KLMA_40087_folding [cell envelope] → r 1490 6 rvs complex [cytoplasm]

10112. r_1492_4_fwd_complex_formation
   KLMA_40087_folding [cell envelope] → r 1492 4 fwd complex [cytoplasm]

10113. r_1492_4_rvs_complex_formation
   KLMA_40087_folding [cell envelope] → r 1492 4 rvs complex [cytoplasm]

10114. r_1493_5_fwd_complex_formation
   KLMA_40087_folding [cell envelope] → r 1493 5 fwd complex [cytoplasm]

10115. r_1493_5_rvs_complex_formation
   KLMA_40087_folding [cell envelope] → r 1493 5 rvs complex [cytoplasm]

10116. r_1494_5_fwd_complex_formation
   KLMA_40087_folding [cell envelope] → r 1494 5 fwd complex [cytoplasm]

10117. r_1494_5_rvs_complex_formation
   KLMA_40087_folding [cell envelope] → r 1494 5 rvs complex [cytoplasm]